One subsystem of AGORA2 Klebsiella pneumoniae UHKPC81, a genome-scale metabolic model of Klebsiella pneumoniae UHKPC81, version 2.01: 20 reactions and 29 genes.
Reactions are grouped by the subsystem they have in other AGORA2 strains.

1. N-Acetylglucosamine 2-Epimerase, EC 5.1.3.8
   N-acetyl-D-glucosamine <=> N-acetyl-D-mannosamine  (cytoplasm)
   Genes: HK36_RS01580
   KEGG R01207; MetaNetX MNXR95247

2. N-Acetyl-D-Mannosamine Kinase, EC 2.7.1.60
   N-acetyl-D-mannosamine + ATP => N-acetyl-D-mannosamine 6-phosphate(2-) + ADP + proton  (cytoplasm)
   Genes: HK36_RS24895
   Rhea 25256; KEGG R02705; MetaNetX MNXR95805

3. N-acetylmannosamine 6-phosphate epimerase, EC 5.1.3.9
   N-acetyl-D-mannosamine 6-phosphate(2-) <=> N-acetyl-D-glucosamine 6-phosphate(2-)  (cytoplasm)
   Genes: WP_004174129.1 or HK36_RS15785
   MetaNetX MNXR81674

4. Phosphoacetylglucosamine Mutase, EC 5.4.2.3
   N-acetyl-D-glucosamine 6-phosphate(2-) <=> N-Acetyl-D-glucosamine 1-phosphate  (cytoplasm)
   Genes: WP_004178550.1 or HK36_RS02210
   MetaNetX MNXR95250

5. UDP-N-Acetylglucosamine Diphosphorylase, EC 2.7.7.23
   N-Acetyl-D-glucosamine 1-phosphate + proton + UTP => Diphosphate + UDP-N-acetyl-alpha-D-glucosamine(2-)  (cytoplasm)
   Genes: 1284812.3.3685_5_4.peg
   MetaNetX MNXR105033

6. UDP-N-acetylglucosamine 2-epimerase, EC 5.1.3.14
   UDP-N-acetyl-alpha-D-glucosamine(2-) <=> UDP-N-acetyl-D-mannosamine  (cytoplasm)
   Genes: HK36_RS20045
   MetaNetX MNXR55976

7. beta-1,4-N-acetylmannosaminyltransferase, EC 2.4.1.187
   UDP-N-acetyl-D-mannosamine + Undecaprenyl diphospho N-acetyl-glucosamine <=> N-Acetyl-beta-D-mannosaminyl-1,4-N-acetyl-D- glucosaminyldiphosphoundecaprenol + proton + UDP  (cytoplasm)
   Genes: HK36_RS27780
   MetaNetX MNXR71097

8. UDP-N-acetyl-D-mannosamine oxidoreductase, EC 1.1.1.336
   Water + 2 Nicotinamide adenine dinucleotide + UDP-N-acetyl-D-mannosamine => 3 proton + 2 Nicotinamide adenine dinucleotide - reduced + UDP-N-acetyl-D-mannosaminouronate  (cytoplasm)
   Genes: HK36_RS20040 or WP_004186361.1
   MetaNetX MNXR55975

9. UDP-N-acetyl-D-glucosamine 2-epimerase (Hydrolysis), EC 3.2.1.183, 5.1.3.14, 5.1.3.7
   Water + UDP-N-acetyl-alpha-D-glucosamine(2-) <=> N-acetyl-D-mannosamine + proton + UDP  (cytoplasm)
   Genes: HK36_RS20045
   KEGG R00414; MetaNetX MNXR105025

10. N-Acetyl-D-mannosamine 6-phosphate hydrolase
   N-acetyl-D-mannosamine + hydrogenphosphate <=> N-acetyl-D-mannosamine 6-phosphate(2-) + Water  (cytoplasm)
   Genes: WP_002911505.1

11. UDP-N-Acetylglucosamine 4-Epimerase, EC 5.1.3.7
   UDP-N-acetyl-alpha-D-glucosamine(2-) <=> UDP-N-acetyl-D-galactosamine(2-)  (cytoplasm)
   Genes: HK36_RS11730 or HK36_RS11730 or WP_020802278.1
   MetaNetX MNXR55978

12. UDP-N-acetylglucosamine acyltransferase, EC 2.3.1.129
   (R)-3-Hydroxytetradecanoyl-[acyl-carrier protein] + UDP-N-acetyl-alpha-D-glucosamine(2-) <=> acyl carrier protein + UDP-3-O-(3-hydroxytetradecanoyl)-N-acetylglucosamine  (cytoplasm)
   Genes: HK36_RS21675 or WP_004178647.1
   MetaNetX MNXR38095

13. UDP-N-acetylglucosamine 1-carboxyvinyltransferase (EC 2.5.1.7)
   Phosphoenolpyruvate + UDP-N-acetyl-alpha-D-glucosamine(2-) <=> hydrogenphosphate + UDP-N-acetyl-3-O-(1-carboxyvinyl)-D-glucosamine  (cytoplasm)
   Genes: HK36_RS15645 or WP_002918382.1
   MetaNetX MNXR55980

14. N-Acetylglucosamine-6-Phosphate Deacetylase, EC 3.5.1.25
   N-acetyl-D-glucosamine 6-phosphate(2-) + Water => Acetate + D-Glucosamine 6-phosphate  (cytoplasm)
   Genes: WP_002894747.1 or HK36_RS13095
   Rhea 22939; KEGG R02059; MetaNetX MNXR95528

15. Glucosamine-6-Phosphate Deaminase, EC 3.5.99.6
   D-Glucosamine 6-phosphate + Water => D-Fructose 6-phosphate + Ammonium  (cytoplasm)
   Genes: WP_020802522.1 or WP_002894749.1 or HK36_RS13100
   Rhea 12175; KEGG R00765; MetaNetX MNXR99905

16. Glutamine-Fructose-6-Phosphate Transaminase, EC 2.6.1.16
   D-Fructose 6-phosphate + L-glutamine => D-Glucosamine 6-phosphate + L-glutamate  (cytoplasm)
   Genes: 1284812.3.3686.peg or 1284812.3.4860.peg
   MetaNetX MNXR100107

17. N-Acyl-D-glucosamine 2-epimerase
   N-Acyl-D-glucosamine <=> N-Acyl-D-mannosamine  (cytoplasm)
   Genes: HK36_RS01580

18. CDPglucose 4,6-hydro-lyase, EC 4.2.1.45
   CDPglucose => CDP-4-dehydro-6-deoxy-D-glucose + Water  (cytoplasm)
   Genes: HK36_RS17500 or WP_020801934.1
   MetaNetX MNXR15051

19. UDPglucosamine 4-epimerase
   UDP-glucosamine <=> UDP-galactosamine  (cytoplasm)
   Genes: WP_020802278.1 or HK36_RS11730

20. UDPgalactopyranose mutase, EC 5.4.99.9
   UDP-D-galactose(2-) => UDP-D-galacto-1,4-furanose  (cytoplasm)
   Genes: WP_004890861.1 or HK36_RS24670
   MetaNetX MNXR55999

Subsystem: Aminosugar metabolism